Organism: Mus musculus
Category: Metabolic

## Summary
A triglyceride (TG, triacylglycerol, TAG, or triacylglyceride) is an ester derived from glycerol and three fatty acids. Triglycerides are the main constituents of body fat in humans and other animals, as well as vegetable fat. They are also present in the blood to enable the bidirectional transference of adipose fat and blood glucose from the liver, and are a major component of human skin oils (Wikipedia). De novo biosynthesis of triglycerides is also known as the phosphatidic acid pathway, and it is mainly associated with the liver and adipose tissue. All membrane-localized enzymes are coloured dark green in the image. First, dihydroxyacetone phosphate (or glycerone phosphate) from glycolysis is used by the cytosolic enzyme glycerol-3-phosphate dehydrogenase [NAD(+)] to synthesize sn-glycerol 3-phosphate. Second, the mitochondrial outer membrane enzyme glycerol-3-phosphate acyltransferase esterifies an acyl-group to the sn-1 position of sn-glycerol 3-phosphate to form 1-acyl-sn-glycerol 3-phosphate (lysophosphatidic acid or LPA). The next three steps are localized to the endoplasmic reticulum membrane. The enzyme 1-acyl-sn-glycerol-3-phosphate acyltransferase converts LPA into phosphatidic acid (1,2-diacyl-sn-glycerol 3-phosphate) by esterifying an acyl-group to the sn-2 position of the glycerol backbone. Next, magnesium-dependent phosphatidate phosphatase catalyzes the conversion of phosphatidic acid into diacylglycerol. Last, the enzyme diacylglycerol O-acyltransferase synthesizes triacylglycerol from diacylglycerol and a fatty acyl-CoA.

## Proteins
Diacylglycerol O-acyltransferase 1 (Dgat1, Q9Z2A7); Glycerol-3-phosphate acyltransferase 1, mitochondrial (Gpam, Q61586); Phosphatidate phosphatase LPIN1 (Lpin1, Q91ZP3); 1-acyl-sn-glycerol-3-phosphate acyltransferase beta (Agpat2, Q8K3K7); Glycerol-3-phosphate dehydrogenase [NAD(+)], cytoplasmic (Gpd1, P13707)

## Metabolites
Coenzyme A; DG(18:2(9Z,12Z)/20:3(5Z,8Z,11Z)/0:0); Dihydroxyacetone phosphate; Docosadienoyl-CoA; Glycerol 3-phosphate; Hydrogen Ion; LPA(18:2(9Z,12Z)/0:0); Linoleoyl-CoA; Meadoyl-CoA; NAD; NADH; PA(18:2(9Z,12Z)/20:3(5Z,8Z,11Z)); Phosphate; TG(18:2(9Z,12Z)/20:3(5Z,8Z,11Z)/22:2(13Z,16Z)); Water

## Reactions and transport
1. NADH + Dihydroxyacetone phosphate + Hydrogen Ion => NAD + Glycerol 3-phosphate; catalysed by Glycerol-3-phosphate dehydrogenase [NAD(+)], cytoplasmic (Gpd1)
2. Linoleoyl-CoA + Glycerol 3-phosphate => Coenzyme A + LPA(18:2(9Z,12Z)/0:0); catalysed by Glycerol-3-phosphate acyltransferase 1, mitochondrial (Gpam)
3. Transport: LPA(18:2(9Z,12Z)/0:0) [Mitochondrial Outer Membrane] => LPA(18:2(9Z,12Z)/0:0) [Endoplasmic Reticulum Membrane]
4. LPA(18:2(9Z,12Z)/0:0) + Meadoyl-CoA => Coenzyme A + PA(18:2(9Z,12Z)/20:3(5Z,8Z,11Z)); catalysed by 1-acyl-sn-glycerol-3-phosphate acyltransferase beta (Agpat2)
5. Water + PA(18:2(9Z,12Z)/20:3(5Z,8Z,11Z)) => Phosphate + DG(18:2(9Z,12Z)/20:3(5Z,8Z,11Z)/0:0); catalysed by Phosphatidate phosphatase LPIN1 (Lpin1)
6. Docosadienoyl-CoA + DG(18:2(9Z,12Z)/20:3(5Z,8Z,11Z)/0:0) => Coenzyme A + TG(18:2(9Z,12Z)/20:3(5Z,8Z,11Z)/22:2(13Z,16Z)); catalysed by Diacylglycerol O-acyltransferase 1 (Dgat1)

## Linked pathways
Glycolysis via Dihydroxyacetone phosphate

Pathway: De Novo Triacylglycerol Biosynthesis TG(18:2(9Z,12Z)/20:3(5Z,8Z,11Z)/22:2(13Z,16Z)) (SMP0066759, PW067769)